Histidine metabolism in Escherichia coli DEC3D
Subsystem of AGORA2 Escherichia coli DEC3D, a genome-scale metabolic model of Escherichia coli DEC3D, version 2.01. It holds 16 reactions and 19 genes.

- ATP + 5-Phospho-alpha-D-ribose 1-diphosphate => Diphosphate + 1-(5-Phosphoribosyl)-ATP in the cytosol. ATP phosphoribosyltransferase (EC 2.4.2.17), encoded by 868146.3.2842_1.peg. MetaNetX MNXR68424.
- Water + 1-(5-Phosphoribosyl)-ATP => proton + Diphosphate + 1-(5-Phosphoribosyl)-AMP in the cytosol. phosphoribosyl-ATP pyrophosphatase (EC 3.6.1.31), encoded by 868146.3.2849_5_4.peg. MetaNetX MNXR4426.
- Water + 1-(5-Phosphoribosyl)-AMP => 1-(5-Phosphoribosyl)-5-[(5-phosphoribosylamino)methylideneamino]imidazole-4-carboxamide in the cytosol. phosphoribosyl-AMP cyclohydrolase (EC 3.5.4.19), encoded by 868146.3.2849_5_4.peg. MetaNetX MNXR4424.
- 1-(5-Phosphoribosyl)-5-[(5-phosphoribosylamino)methylideneamino]imidazole-4-carboxamide <=> 5-[(5-phospho-1-deoxyribulos-1-ylamino)methylideneamino]-1-(5-phosphoribosyl)imidazole-4-carboxamide in the cytosol. 1-(5-phosphoribosyl)-5-[(5-phosphoribosylamino)methylideneamino)imidazole-4-carboxamide isomerase (EC 5.3.1.16), encoded by 868146.3.2847_6.peg. MetaNetX MNXR4439.
- L-glutamine + 5-[(5-phospho-1-deoxyribulos-1-ylamino)methylideneamino]-1-(5-phosphoribosyl)imidazole-4-carboxamide => 5-Amino-1-(5-Phospho-D-ribosyl)imidazole-4-carboxamide + D-erythro-1-(Imidazol-4-yl)glycerol 3-phosphate + L-glutamate + proton in the cytosol. Imidazole-glycerol-3-phosphate synthase (EC 2.4.2.-), encoded by 868146.3.2846_7.peg. MetaNetX MNXR31741.
- D-erythro-1-(Imidazol-4-yl)glycerol 3-phosphate => Water + 3-(Imidazol-4-yl)-2-oxopropyl phosphate in the cytosol. imidazoleglycerol-phosphate dehydratase (EC 4.2.1.19), encoded by 868146.3.2845_11_8.peg. MetaNetX MNXR3090.
- 2-Oxoglutarate + L-Histidinol phosphate <=> L-glutamate + 3-(Imidazol-4-yl)-2-oxopropyl phosphate in the cytosol. Histidinol-phosphate aminotransferase (EC 2.6.1.9), encoded by 868146.3.2844_9.peg. MetaNetX MNXR31722.
- N-Formimidoyl-L-glutamate + Water + proton => Formamide + L-glutamate in the cytosol. formimidoylglutamase (EC 3.5.3.8), encoded by BC43_RS28350 or BC43_RS00020. MetaNetX MNXR33152.
- Water + L-Histidinol phosphate => L-Histidinol + hydrogenphosphate in the cytosol. histidinol-phosphatase (EC 3.1.3.15), encoded by 868146.3.2845_11_8.peg. MetaNetX MNXR2969.
- Water + L-Histidinol + 2 Nicotinamide adenine dinucleotide => 3 proton + L-histidine + 2 Nicotinamide adenine dinucleotide - reduced in the cytosol. histidinol dehydrogenase (EC 1.1.1.23), encoded by 868146.3.2843_15.peg. MetaNetX MNXR2968.
- proton + L-histidine => Carbon dioxide + Histamine in the cytosol. Histidine Decarboxylase (EC 4.1.1.22, 4.1.1.28), encoded by BC43_RS02915 or WP_001005582.1. Rhea 20843; KEGG R01167; MetaNetX MNXR100581.
- L-Histidinol + Nicotinamide adenine dinucleotide <=> proton + L-Histidinal + Nicotinamide adenine dinucleotide - reduced in the cytosol. L-histidinol:NAD+ oxidoreductase, encoded by (WP_001302028.1 or BC43_RS12220) or (WP_001302028.1 or BC43_RS12220). MetaNetX MNXR58251.
- Water + L-Histidinal + Nicotinamide adenine dinucleotide => 2 proton + L-histidine + Nicotinamide adenine dinucleotide - reduced in the cytosol. L-histidinal:NAD+ oxidoreductase, encoded by (WP_001302028.1 or BC43_RS12220) or (BC43_RS12220 or WP_001302028.1). MetaNetX MNXR59227.
- Water + imidazole-4-acetaldehyde + Nicotinamide adenine dinucleotide => 2 proton + imidazol-4-ylacetate + Nicotinamide adenine dinucleotide - reduced in the cytosol. Imidazole Acetaldeyde Dehydrogenase (EC 1.2.1.3), encoded by WP_001301920.1 or WP_001075665.1 or WP_000048659.1 or WP_000115947.1. Rhea 31062; KEGG R04065; MetaNetX MNXR95745.
- Water + Indole-3-acetamide => indole-3-acetate + Ammonium in the cytosol. iad[c] amidohydrolase (EC 3.5.1.4), encoded by BC43_RS23350. MetaNetX MNXR81679.
- Water + N-Formyl-L-aspartate <=> L-aspartate + Formate in the cytosol. N-Formyl-L-aspartate amidohydrolase, encoded by BC43_RS14170.

Genes: 868146.3.2842_1.peg, BC43_RS28350, BC43_RS00020, BC43_RS02915, WP_001005582.1, 868146.3.2843_15.peg, WP_001302028.1, BC43_RS12220, 868146.3.2845_11_8.peg, 868146.3.2844_9.peg, 868146.3.2846_7.peg, WP_001301920.1, WP_001075665.1, WP_000048659.1, WP_000115947.1, BC43_RS23350, BC43_RS14170, 868146.3.2849_5_4.peg, 868146.3.2847_6.peg